Coprococcus_catus_GD/7_SEED_model (LuisSoares/MMinte): genome-scale metabolic model of Pseudocoprococcus catus GD/7
File 717962.3.sbml in the GitHub repository LuisSoares/MMinte.

The model has 1299 reactions, 1460 metabolites and 950 genes. Metabolites by compartment: cytosol_0 1278, extracellular_0 182.
The model file names no subsystems; reactions are grouped by the subsystem or pathway that their identifiers have in BiGG, VMH, KEGG or MetaCyc, so a group may be only a fragment of its pathway.

Subsystems (reactions, genes):
- Reactions with no subsystem: 357, 340
- Transport: 106, 111
- Exchange and demand reactions: 94, 0
- Purine metabolism: 53, 73
- Pyrimidine metabolism: 45, 83
- Porphyrin and chlorophyll metabolism: 25, 26
- Arginine and proline metabolism: 24, 36
- Glycine, serine and threonine metabolism: 19, 33
- Fatty acid biosynthesis: 19, 14
- Fatty acid elongation: 18, 17
- Histidine metabolism: 17, 27
- Cysteine and methionine metabolism: 16, 25
- Glycolysis / Gluconeogenesis: 16, 32
- Nicotinate and nicotinamide metabolism: 16, 16
- Phenylalanine, tyrosine and tryptophan biosynthesis: 16, 26
- Amino sugar and nucleotide sugar metabolism: 16, 25
- Lipopolysaccharide biosynthesis: 16, 2
- Terpenoid backbone biosynthesis: 15, 15
- Alanine, aspartate and glutamate metabolism: 13, 27
- Pantothenate and CoA biosynthesis: 12, 17
- Pentose phosphate pathway: 12, 19
- Ubiquinone and other terpenoid-quinone biosynthesis: 12, 8
- Folate biosynthesis: 11, 12
- Glyoxylate and dicarboxylate metabolism: 11, 23
- Valine, leucine and isoleucine biosynthesis: 11, 13
- Valine, leucine and isoleucine degradation: 10, 18
- Propanoate metabolism: 9, 16
- Pentose and glucuronate interconversions: 9, 15
- Riboflavin metabolism: 9, 8
- Vitamin B6 metabolism: 9, 9
- Lysine biosynthesis: 9, 11
- Naphthalene degradation: 9, 6
- One carbon pool by folate: 9, 8
- Primary bile acid biosynthesis: 8, 13
- Glycerophospholipid metabolism: 8, 15
- Thiamine metabolism: 8, 9
- Peptidoglycan biosynthesis: 7, 8
- Starch and sucrose metabolism: 7, 13
- Fructose and mannose metabolism: 7, 10
- Inositol phosphate metabolism: 7, 6
- Galactose metabolism: 7, 21
- Pyruvate metabolism: 7, 16
- Streptomycin biosynthesis: 6, 14
- Lysine degradation: 6, 14
- Anthocyanin biosynthesis: 6, 1
- Phenylalanine metabolism: 6, 14
- Sphingolipid metabolism: 5, 2
- Benzoate degradation: 5, 10
- Citrate cycle (TCA cycle): 5, 8
- Phenylpropanoid biosynthesis: 5, 3
- beta-Alanine metabolism: 5, 10
- Fatty Acid Degradation: 5, 20
- Methane metabolism: 4, 13
- Taurine and hypotaurine metabolism: 4, 7
- Ascorbate and aldarate metabolism: 4, 6
- Atrazine degradation: 4, 4
- Geraniol degradation: 4, 8
- Retinol metabolism: 4, 3
- D-Glutamine and D-glutamate metabolism: 4, 5
- Glutathione metabolism: 4, 9
- Glycerolipid metabolism: 4, 6
- Limonene and pinene degradation: 3, 2
- alpha-Linolenic acid metabolism: 3, 7
- Carbon fixation in photosynthetic organisms: 3, 5
- Biotin metabolism: 3, 5
- Polycyclic aromatic hydrocarbon degradation: 3, 2
- Butanoate metabolism: 3, 6
- Chloroalkane and chloroalkene degradation: 3, 3
- Tryptophan metabolism: 3, 2
- Drug metabolism - cytochrome P450: 3, 2
- Phosphonate and phosphinate metabolism: 2, 2
- Steroid biosynthesis: 2, 2
- Cyanoamino acid metabolism: 2, 3
- Ether lipid metabolism: 2, 2
- superpathway of chorismate metabolism: 2, 5
- Nitrogen metabolism: 2, 4
- adenosylcobalamin biosynthesis II (aerobic): 2, 1
- D-Alanine metabolism: 2, 2
- Xylene degradation: 2, 1
- Toluene degradation: 2, 8
- Glycosphingolipid biosynthesis - ganglio series: 2, 2
- Zeatin biosynthesis: 2, 2
- long-chain fatty acid activation: 2, 2
- Drug metabolism - other enzymes: 2, 5
- Lipid A-core biosynthesis (E. coli K-12): 2, 0
- Biosynthesis of siderophore group nonribosomal peptides: 1, 1
- Flavone and flavonol biosynthesis: 1, 2
- S-adenosyl-L-methionine cycle I: 1, 1
- superpathway of purines degradation in plants: 1, 1
- Ethylbenzene degradation: 1, 1
- (aminomethyl)phosphonate degradation: 1, 2
- 2-deoxy-D-glucose 6-phosphate degradation: 1, 1
- pyruvate fermentation to opines: 1, 2
- L-proline biosynthesis II (from arginine): 1, 1
- L-lysine biosynthesis I: 1, 3
- fructan biosynthesis: 1, 1
- citrate lyase activation: 1, 2
- Clavulanic acid biosynthesis: 1, 4
- acetyl-CoA fermentation to butanoate II: 1, 4
- succinoglycan biosynthesis: 1, 2
- Aminobenzoate degradation: 1, 1
- DDT degradation: 1, 1
- rubber biosynthesis: 1, 2
- sophoraflavanone G biosynthesis: 1, 1
- Polyketide sugar unit biosynthesis: 1, 1
- superpathway of phospholipid biosynthesis II (plants): 1, 3
- ATP biosynthesis: 1, 14
- Dioxin degradation: 1, 1
- Caprolactam degradation: 1, 1
- lactose degradation II: 1, 1
- Synthesis and degradation of ketone bodies: 1, 5
- ophiobolin F biosynthesis: 1, 2
- aerobic respiration I (cytochrome c): 1, 3
- Selenocompound metabolism: 1, 1
- Metabolism of xenobiotics by cytochrome P450: 1, 2
- propene degradation: 1, 1
- L-lysine biosynthesis V: 1, 1
- Sesquiterpenoid and triterpenoid biosynthesis: 1, 2
- Carbon fixation pathways in prokaryotes: 1, 3
- Tyrosine metabolism: 1, 2
- sedoheptulose bisphosphate bypass: 1, 8
- Monoterpenoid biosynthesis: 1, 2
- 2'-deoxymugineic acid phytosiderophore biosynthesis: 1, 2
- Sulfur metabolism: 1, 0
- trehalose biosynthesis I: 1, 0
- L-isoleucine degradation I: 1, 0
- D-arabinose degradation II: 1, 0
- L-leucine degradation I: 1, 0

Biomass reaction GramNegativeBiomass auto biomass: RNA transcription + 0.00309647 Fe2+ + 0.0250106 Bactoprenyl diphosphate + 0.00309647 Mn2+ + 0.00309647 FAD + 0.0761465 L-Cysteine + 0.010648 Phosphatidylglycerol dioctadecanoyl + 0.246697 L-Arginine + 0.0250106 Peptidoglycan polymer (n subunits) + 0.285438 L-Lysine + 0.135407 GTP + 0.010648 Diisoheptadecanoylphosphatidylglycerol + 0.00309647 2-Demethylmenaquinone 8 + Protein biosynthesis + 0.241799 L-Isoleucine + 0.00309647 Pyridoxal phosphate + 0.00309647 K+ + 0.00309647 Heme + 0.00309647 10-Formyltetrahydrofolate + 0.0908319 UTP + 0.200831 L-Asparagine + 0.00309647 Cu2+ + 0.00309647 ACP + 0.00309647 Sulfate + 0.010648 Dianteisoheptadecanoylphosphatidylethanolamine + 0.010648 phosphatidylethanolamine dioctadecanoyl + 0.120677 L-Tyrosine + 0.00309647 fe3 + 0.010648 Diisoheptadecanoylphosphatidylethanolamine + 0.0135962 dGTP + 0.00309647 GSH + 0.00309647 TPP + 0.00309647 NAD + 0.010648 Isoheptadecanoylcardiolipin (B. subtilis) + 0.179456 L-Serine + 0.00309647 S-Adenosyl-L-methionine + 0.00309647 Riboflavin + 0.211073 L-Threonine + 0.00309647 Calomide + 0.00309647 Ca2+ + 0.00309647 NADP + 35.5403 H2O + 0.427934 L-Alanine + 0.200831 L-Aspartate + 0.00309647 Zn2+ + 0.00309647 Ubiquinone-8 + 0.0841036 CTP + 0.50987 Glycine + 0.219088 L-Glutamine + 0.154519 L-Phenylalanine + 0.0250106 core oligosaccharide lipid A + 0.219088 L-Glutamate + 0.352233 L-Valine + 0.010648 Dianteisoheptadecanoylphosphatidylglycerol + 0.00309647 Tetrahydrofolate + 0.00309647 Siroheme + DNA replication + 0.00309647 CoA + 0.00309647 Putrescine + 0.00309647 Cl- + 0.0792636 L-Histidine + 0.010648 Anteisoheptadecanoylcardiolipin (B. subtilis) + 0.375389 L-Leucine + 0.00309647 Spermidine + 0.0184476 TTP + 0.0135962 dCTP + 40.1102 ATP + 0.0184476 dATP + 0.00309647 Co2+ + 0.0472019 L-Tryptophan + 0.00309647 Mg + 0.184355 L-Proline + 0.00309647 5-Methyltetrahydrofolate + 0.127801 L-Methionine + 0.010648 Stearoylcardiolipin (B. subtilis) + 0.00309647 Menaquinone 8 => 0.00309647 apo-ACP + 0.00309647 Cobinamide + 0.0250106 Peptidoglycan polymer (n-1 subunits) + 40 H+ + Biomass + 39.9969 Phosphate + 0.00309647 Dimethylbenzimidazole + 40 ADP + 0.484606 PPi